AGORA2 Salmonella enterica subsp enterica serovar Montevideo str SARB30: Sulfur metabolism
Organism: Salmonella enterica subsp enterica serovar Montevideo str SARB30
13 reactions and 21 genes.

1. S-Alkyl-L-cysteine S-oxide alkyl-sulfenate-lyase
   S-Alkyl-L-cysteine S-oxide ⇌ 2-aminoacrylic acid + Alkyl sulfenate  (cytosol)
   Genes: SEEM030_RS28850 or WP_000130276.1

2. Adenosine phosphosulfate reductase (Menaquinol), EC 1.8.4.8
   Menaquinol 8 + Phosphoadenosine phosphosulfate → 2 proton + Menaquinone 8 + adenosine 3,5-bismonophosphate(4-) + Sulfite  (cytosol)
   Genes: 749947.3.2932_12.peg

3. 3-Phosphoadenylylsulfate:triglucosyl-1-O-alkyl-2-O-acylglycerol 6-sulfotransferase
   alpha-D-Glucosyl-1,6-alpha-D-glucosyl-1,6-alpha-D-glucosyl-1,3-1-O- alkyl-2-O-acylglycerol + Phosphoadenosine phosphosulfate ⇌ 6-Sulfo-alpha-D-glucosyl-1,6-alpha-D-glucosyl-1,6-alpha-D-glucosyl- 1,3-1-O-alkyl-2-O-acylglycerol + proton + adenosine 3,5-bismonophosphate(4-)  (cytosol)
   Genes: WP_000899641.1 or WP_000460265.1

4. sulfite reductase (NADPH2), EC 1.8.1.2
   5 proton + 3 Nicotinamide adenine dinucleotide phosphate - reduced + Sulfite → 3 Water + Hydrogen sulfide + 3 Nicotinamide adenine dinucleotide phosphate  (cytosol)
   Genes: 749947.3.2930_15.peg or 749947.3.2931_14.peg

5. Thiosulfate thiol sulfurtransferase
   2 Reduced glutathione + thiosulfate(2-) ⇌ Oxidized glutathione + Hydrogen sulfide + Sulfite  (cytosol)
   Genes: WP_000143859.1

6. Thiosulfate Sulfurtransferase, EC 2.8.1.1
   hydrogen cyanide + thiosulfate(2-) ⇌ proton + Sulfite + thiocyanate  (cytosol)
   Genes: SEEM030_RS27245

7. thiol-containing-reductant:hydroperoxide oxidoreductase
   2 Aryl thiol + Hydroperoxide ⇌ Water + alcohol + Oxidized thiol-containing reductant (R-S-S-R)  (cytosol)
   Genes: WP_000152297.1 or WP_001068686.1

8. 2-mercaptoethanesulfonate,acetoacetate:NADP+ oxidoreductase
   Acetoacetate + Coenzyme M + Nicotinamide adenine dinucleotide phosphate ⇌ Carbon dioxide + Nicotinamide adenine dinucleotide phosphate - reduced + 2-(2-Oxopropylthio)ethanesulfonate  (cytosol)
   Genes: WP_000537405.1

9. S-Methyl-3-phospho-1-thio-D-glycerate phosphohydrolase
   Water + S-Methyl-3-phospho-1-thio-D-glycerate ⇌ proton + S-Methyl-1-thio-D-glycerate + hydrogenphosphate  (cytosol)
   Genes: SEEM030_RS27065 or WP_000359650.1

10. Sulfoacetaldehyde acetyltransferase, EC 2.3.3.15
   hydrogenphosphate + Sulfoacetaldehyde → Acetyl phosphate + proton + Sulfite  (cytosol)
   Genes: WP_001285878.1 or SEEM030_RS36240

11. Sulfate adenyltransferase, EC 2.7.7.4
   ATP + GTP + Water + sulfate → 5-adenylyl sulfate(2-) + GDP + hydrogenphosphate + Diphosphate  (cytosol)
   Genes: (WP_000436059.1 or SEEM030_RS38230) and SEEM030_RS38235

12. AMP,sulfite:thioredoxin-disulfide oxidoreductase(adenosine-5-phosphosulfate-forming), EC 1.8.4.10
   Water + Phosphoadenosine phosphosulfate + Reduced thioredoxin → AMP + 2 proton + hydrogenphosphate + Sulfite + Oxidized thioredoxin  (cytosol)
   Genes: unknown gene and SEEM030_RS38180

13. Thioredoxin reductase (EC 1.8.1.9)
   proton + Nicotinamide adenine dinucleotide phosphate - reduced + Oxidized thioredoxin ⇌ Nicotinamide adenine dinucleotide phosphate + Reduced thioredoxin  (cytosol)
   Genes: SEEM030_RS37215

Genes: SEEM030_RS28850, WP_000130276.1, 749947.3.2932_12.peg, WP_000152297.1, WP_001068686.1, WP_000537405.1, SEEM030_RS27065, WP_000359650.1, SEEM030_RS38180, WP_001285878.1, SEEM030_RS36240, WP_000436059.1, SEEM030_RS38230, SEEM030_RS38235, 749947.3.2930_15.peg, 749947.3.2931_14.peg, WP_000899641.1, WP_000460265.1, SEEM030_RS27245, SEEM030_RS37215, WP_000143859.1